140 (SBRG/bigg_models): Alternate Carbon Metabolism
Organism: an organism or community that the file does not name
196 reactions and 175 genes.

1. 3-hydroxycinnamate hydroxylase (3HCINNMH), EC 1.14.13.127
   NADH + O2 + H+ + 3-hydroxycinnamic acid => NAD+ + 2,3-dihydroxicinnamic acid + H2O  (cytosol)
   Genes: ECO26_0383

2. 2,3-dihydroxycinnamate 1,2-dioxygenase (DHCINDO), EC 1.13.11.16
   2,3-dihydroxicinnamic acid + O2 => H+ + 2-hydroxy-6-ketononatrienedioate  (cytosol)
   Genes: ECO26_0384

3. 2-hydroxy-6-ketononotrienedioate hydrolase (HKNTDH), EC 3.7.1.14
   H2O + 2-hydroxy-6-ketononatrienedioate => Fumarate + H+ + 2-Oxopent-4-enoate  (cytosol)
   Genes: ECO26_0385

4. 2-oxopent-4-enoate hydratase (OP4ENH), EC 4.2.1.80
   2-Oxopent-4-enoate + H2O => 4-Hydroxy-2-oxopentanoate  (cytosol)
   Genes: ECO26_0386

5. 4-hydroxy-2-oxopentanoate aldolase (HOPNTAL), EC 4.1.2, 4.1.2.n4, 4.1.3.39
   4-Hydroxy-2-oxopentanoate => Acetaldehyde + Pyruvate  (cytosol)
   Genes: ECO26_0388

6. Aldehyde dehydrogenase (acetaldehyde, NAD) (ALDD2x), EC 1.2.1.3, 1.2.1.5
   H2O + NAD+ + Acetaldehyde => NADH + Acetate + 2 H+  (cytosol)
   Genes: ECO26_1867

7. Aldehyde dehydrogenase (acetaldehyde, NADP) (ALDD2y), EC 1.2.1.-, 1.2.1.4, 1.2.1.5
   H2O + NADP+ + Acetaldehyde => Acetate + 2 H+ + NADPH  (cytosol)
   Genes: ECO26_5013

8. 2-dehydro-3-deoxy-6-phosphogalactonate aldolase (DDPGALA), EC 4.1.2.21, 4.1.2.55
   2-Dehydro-3-deoxy-D-galactonate 6-phosphate <=> Pyruvate + Glyceraldehyde 3-phosphate  (cytosol)
   Genes: ECO26_4889

9. Tagatose-bisphosphate aldolase (TGBPA), EC 4.1.2.40
   D-Tagatose 1,6-biphosphate <=> Glyceraldehyde 3-phosphate + Dihydroxyacetone phosphate  (cytosol)
   Genes: (ECO26_4235 and ECO26_4242) or (ECO26_3004 and ECO26_3005)

10. L-fuculose 1-phosphate aldolase (FCLPA), EC 4.1.2.17
   L-Fuculose 1-phosphate <=> Dihydroxyacetone phosphate + L-Lactaldehyde  (cytosol)
   Genes: ECO26_3803 or ECO26_3870

11. Glycerol-3-phosphate dehydrogenase (NADP) (G3PD2), EC 1.1.1.94
   NADP+ + Glycerol 3-phosphate <=> NADPH + H+ + Dihydroxyacetone phosphate  (cytosol)
   Genes: ECO26_4989

12. Rhamnulose-1-phosphate aldolase (RMPA), EC 4.1.2.19
   L-Rhamnulose 1-phosphate <=> L-Lactaldehyde + Dihydroxyacetone phosphate  (cytosol)
   Genes: ECO26_4683

13. Lactaldehyde dehydrogenase (LCADi), EC 1.2.1.22
   L-Lactaldehyde + H2O + NAD+ => NADH + L-Lactate + 2 H+  (cytosol)
   Genes: ECO26_2014

14. Lacaldehyde reductase (S-propane-1,2-diol forming) (LCARS), EC 1.1.1.77
   NADH + L-Lactaldehyde + H+ <=> (S)-Propane-1,2-diol + NAD+  (cytosol)
   Genes: ECO26_3869

15. Methylisocitrate lyase (MCITL2), EC 4.1.3.30
   methylisocitrate <=> Succinate + Pyruvate  (cytosol)
   Genes: ECO26_0369

16. Propanoyl-CoA: succinate CoA-transferase (PPCSCT), EC 2.8.3.1
   Succinate + Propanoyl-CoA => Succinyl-CoA + Propionate (n-C3:0)  (cytosol)
   Genes: ECO26_4007

17. Acetate-CoA ligase (ADP-forming) (ACCOAL), EC 6.2.1.13
   ATP + Propionate (n-C3:0) + CoA => Propanoyl-CoA + ADP + Phosphate  (cytosol)
   Genes: ECO26_5187

18. 2-methylcitrate synthase (MCITS), EC 2.3.3.5
   Propanoyl-CoA + H2O + Oxaloacetate => 2-Methylcitrate + CoA + H+  (cytosol)
   Genes: ECO26_0370

19. 2-methylcitrate dehydratase (MCITD), EC 4.2.1.79
   2-Methylcitrate => H2O + cis-2-Methylaconitate  (cytosol)
   Genes: ECO26_0371

20. 2-methylisocitrate dehydratase (MICITDr), EC 4.2.1.99
   cis-2-Methylaconitate + H2O <=> methylisocitrate  (cytosol)
   Genes: ECO26_0120

21. Phosphate acetyltransferase (PTA2), EC 2.3.1.222, 2.3.1.8
   Phosphate + Propanoyl-CoA => CoA + Propanoyl phosphate  (cytosol)
   Genes: ECO26_3285

22. Propionate kinase (PPAKr), EC 2.7.2.15
   Propanoyl phosphate + ADP <=> ATP + Propionate (n-C3:0)  (cytosol)
   Genes: ECO26_4220

23. Methylmalonyl-CoA mutase (MMM)
   Succinyl-CoA => (S)-Methylmalonyl-CoA  (cytosol)
   Genes: ECO26_4004

24. Methylmalonyl-CoA decarboxylase (MMCD), EC 4.1.1.41, 4.1.1.9
   H+ + (S)-Methylmalonyl-CoA => Propanoyl-CoA + CO2  (cytosol)
   Genes: ECO26_4006

25. Methylmalonyl-CoA mutase (MMM2), EC 5.4.99.2
   Succinyl-CoA => R Methylmalonyl CoA  (cytosol)
   Genes: ECO26_4004

26. 3-(3-hydroxy-phenyl)propionate hydroxylase (3HPPPNH), EC 1.14.13.127
   NADH + 3-(3-hydroxy-phenyl)propionate + H+ + O2 => 3-(2,3-Dihydroxyphenyl)propanoate + NAD+ + H2O  (cytosol)
   Genes: ECO26_0383

27. 2,3-dihydroxypheylpropionate 1,2-dioxygenase (HPPPNDO), EC 1.13.11.16
   O2 + 3-(2,3-Dihydroxyphenyl)propanoate => H+ + 2-Hydroxy-6-oxonona-2,4-diene-1,9-dioate  (cytosol)
   Genes: ECO26_0384

28. 2-hydroxy-6-ketonona-2,4-dienedioic acid hydrolase (HKNDDH), EC 3.7.1.14
   H2O + 2-Hydroxy-6-oxonona-2,4-diene-1,9-dioate => Succinate + H+ + 2-Oxopent-4-enoate  (cytosol)
   Genes: ECO26_0385

29. Arabinose-5-phosphate isomerase (A5PISO), EC 5.3.1.13
   D-Ribulose 5-phosphate <=> D-Arabinose 5-phosphate  (cytosol)
   Genes: ECO26_4301 or ECO26_3771

30. Alpha-amylase (AAMYL)
   1,4-alpha-D-glucan => Maltohexaose  (cytosol)
   Genes: ECO26_2819

31. Amylomaltase (maltohexaose) (AMALT4), EC 2.4.1.25
   Maltohexaose + Maltose => D-Glucose + Maltoheptaose  (cytosol)
   Genes: ECO26_4504

32. D-glucose O-acetyltransferase (GLCATr), EC 2.3.1.79
   D-Glucose + Acetyl-CoA <=> 6-Acetyl-D-glucose + CoA  (cytosol)
   Genes: ECO26_0493

33. Xylose isomerase (XYLI2), EC 5.3.1.5
   D-Glucose <=> D-Fructose  (cytosol)
   Genes: ECO26_5036

34. Hexokinase (D-fructose:ATP) (HEX7), EC 2.7.1.1, 2.7.1.4
   ATP + D-Fructose => ADP + H+ + D-Fructose 6-phosphate  (cytosol)
   Genes: ECO26_0427

35. D-fructose 6-phosphate phosphatase (F6PP)
   H2O + D-Fructose 6-phosphate => Phosphate + D-Fructose  (cytosol)
   Genes: ECO26_0949

36. Mannitol-1-phosphate 5-dehydrogenase (M1PD), EC 1.1.1.17
   NAD+ + D-Mannitol 1-phosphate <=> NADH + H+ + D-Fructose 6-phosphate  (cytosol)
   Genes: ECO26_5000

37. Mannose-6-phosphate isomerase (MAN6PI), EC 5.3.1.8
   D-Mannose 6-phosphate <=> D-Fructose 6-phosphate  (cytosol)
   Genes: ECO26_2341

38. Sorbitol-6-phosphate dehydrogenase (SBTPD), EC 1.1.1.140
   D-Sorbitol 6-phosphate + NAD+ <=> NADH + H+ + D-Fructose 6-phosphate  (cytosol)
   Genes: ECO26_3768

39. Maltodextrin glucosidase (maltoheptaose) (MLTG5), EC 3.2.1.20
   H2O + Maltoheptaose => Maltohexaose + D-Glucose  (cytosol)
   Genes: ECO26_0435

40. Maltodextrin glucosidase (maltohexaose) (MLTG4), EC 3.2.1.20
   H2O + Maltohexaose => D-Glucose + Maltopentaose  (cytosol)
   Genes: ECO26_0435

41. Amylomaltase (maltopentaose) (AMALT3), EC 2.4.1.25
   Maltose + Maltopentaose => Maltohexaose + D-Glucose  (cytosol)
   Genes: ECO26_4504

42. Maltodextrin phosphorylase (maltohexaose) (MLTP2), EC 2.4.1.1
   Phosphate + Maltohexaose <=> Maltopentaose + D-Glucose 1-phosphate  (cytosol)
   Genes: ECO26_4505

43. Maltodextrin phosphorylase (maltopentaose) (MLTP1), EC 2.4.1.1
   Maltopentaose + Phosphate <=> Maltotetraose + D-Glucose 1-phosphate  (cytosol)
   Genes: ECO26_4505

44. Maltodextrin phosphorylase (maltoheptaose) (MLTP3), EC 2.4.1.1
   Phosphate + Maltoheptaose <=> D-Glucose 1-phosphate + Maltohexaose  (cytosol)
   Genes: ECO26_4505

45. Phosphoglucomutase (PGMT), EC 5.4.2.2, 5.4.2.5, 5.4.2.8
   D-Glucose 1-phosphate <=> D-Glucose 6-phosphate  (cytosol)
   Genes: ECO26_3758 or ECO26_0753

46. Fructoselysine phosphate deglycase (FRULYSDG)
   H2O + fructoselysine Phosphate <=> D-Glucose 6-phosphate + L-Lysine  (cytosol)
   Genes: ECO26_4460

47. Alpha,alpha-trehalose-phosphate synthase (UDP-forming) (TRE6PS), EC 2.4.1.15
   D-Glucose 6-phosphate + UDPglucose => alpha,alpha'-Trehalose 6-phosphate + UDP + H+  (cytosol)
   Genes: ECO26_2746

48. Trehalose-6-phosphate hydrolase (TRE6PH), EC 3.2.1.122, 3.2.1.93
   H2O + alpha,alpha'-Trehalose 6-phosphate => D-Glucose 6-phosphate + D-Glucose  (cytosol)
   Genes: ECO26_5409

49. Trehalose-phosphatase (TRE6PP), EC 3.1.3.12
   alpha,alpha'-Trehalose 6-phosphate + H2O => Trehalose + Phosphate  (cytosol)
   Genes: ECO26_2747

50. Alpha,alpha-trehalase (TREH), EC 3.2.1.28
   H2O + Trehalose => 2 D-Glucose  (cytosol)
   Genes: ECO26_4609

51. UDPglucose--hexose-1-phosphate uridylyltransferase (UGLT), EC 2.7.7.12
   alpha-D-Galactose 1-phosphate + UDPglucose <=> UDPgalactose + D-Glucose 1-phosphate  (cytosol)
   Genes: ECO26_0812

52. UDPglucose 4-epimerase (UDPG4E), EC 5.1.3.2
   UDPglucose <=> UDPgalactose  (cytosol)
   Genes: ECO26_0813

53. Amylomaltase (maltotetraose) (AMALT2), EC 2.4.1.25
   Maltotetraose + Maltose => D-Glucose + Maltopentaose  (cytosol)
   Genes: ECO26_4504

54. Maltodextrin glucosidase (maltopentaose) (MLTG3), EC 3.2.1.20, 3.2.1.74
   H2O + Maltopentaose => D-Glucose + Maltotetraose  (cytosol)
   Genes: ECO26_0435

55. Maltodextrin glucosidase (maltotetraose) (MLTG2)
   H2O + Maltotetraose => Maltotriose + D-Glucose  (cytosol)
   Genes: ECO26_0435

56. Amylomaltase (maltotriose) (AMALT1), EC 2.4.1.25
   Maltotriose + Maltose => D-Glucose + Maltotetraose  (cytosol)
   Genes: ECO26_4504

57. Maltodextrin glucosidase (maltotriose) (MLTG1), EC 3.2.1.20
   Maltotriose + H2O => D-Glucose + Maltose  (cytosol)
   Genes: ECO26_0435

58. Maltose O-acetyltransferase (MALTATr), EC 2.3.1.79
   Maltose + Acetyl-CoA <=> Acetyl-maltose + CoA  (cytosol)
   Genes: ECO26_0493

59. Alpha-amylase (periplasm) (AAMYLpp)
   1,4-alpha-D-glucan => Maltohexaose  (periplasm)
   Genes: ECO26_5030

60. Arbutin 6-phosphate glucohydrolase (AB6PGH), EC 3.2.1.86
   Arbutin 6-phosphate + H2O => D-Glucose 6-phosphate + Hydroquinone  (cytosol)
   Genes: ECO26_3990

61. N-acetylmuramate 6-phosphate hydrolase (ACM6PH), EC 4.2.1.126
   N-acetylmuramate 6-phosphate + H2O => N-Acetyl-D-glucosamine 6-phosphate + D-Lactate  (cytosol)
   Genes: ECO26_3480

62. N-acetylglucosamine-6-phosphate deacetylase (AGDC), EC 3.5.1.25
   N-Acetyl-D-glucosamine 6-phosphate + H2O => Acetate + D-Glucosamine 6-phosphate  (cytosol)
   Genes: ECO26_0741

63. Glucosamine-6-phosphate deaminase (G6PDA), EC 3.5.99.6
   D-Glucosamine 6-phosphate + H2O => Ammonium + D-Fructose 6-phosphate  (cytosol)
   Genes: ECO26_0742

64. N-acetylmannosamine 6-phosphate epimerase (AMANAPEr), EC 5.1.3.9
   N-Acetyl-D-mannosamine 6-phosphate <=> N-Acetyl-D-glucosamine 6-phosphate  (cytosol)
   Genes: ECO26_4322

65. N-Acetylneuraminate lyase (ACNML), EC 4.1.3.3
   N-Acetylneuraminate => N-Acetyl-D-mannosamine + Pyruvate  (cytosol)
   Genes: ECO26_4324

66. N-acetyl-D-mannosamine kinase (AMANK), EC 2.7.1.60
   ATP + N-Acetyl-D-mannosamine => N-Acetyl-D-mannosamine 6-phosphate + ADP + H+  (cytosol)
   Genes: ECO26_4321

67. Adenosine hydrolase (ADNUC), EC 3.2.2.1, 3.2.2.7, 3.2.2.8
   Adenosine + H2O => D-Ribose + Adenine  (cytosol)
   Genes: ECO26_0030

68. Ribokinase (RBK), EC 2.7.1.15
   D-Ribose + ATP => ADP + H+ + alpha-D-Ribose 5-phosphate  (cytosol)
   Genes: ECO26_4826

69. Phosphopentomutase (PPM), EC 5.4.2, 5.4.2.2, 5.4.2.7
   alpha-D-Ribose 1-phosphate <=> alpha-D-Ribose 5-phosphate  (cytosol)
   Genes: ECO26_4468 or ECO26_5589

70. Ribose 5-phosphate phosphatase (R5PP)
   H2O + alpha-D-Ribose 5-phosphate => D-Ribose + Phosphate  (cytosol)
   Genes: ECO26_0949

71. Alcohol dehydrogenase (glycerol) (ALCD19), EC 1.1.1.21, 1.1.1.72
   D-Glyceraldehyde + NADH + H+ <=> NAD+ + Glycerol  (cytosol)
   Genes: ECO26_0392

72. Glycerol dehydrogenase (GLYCDx), EC 1.1.1.6
   NAD+ + Glycerol => NADH + Dihydroxyacetone + H+  (cytosol)
   Genes: ECO26_5062

73. Dihydroxyacetone phosphotransferase (DHAPT), EC 2.7.1.121
   Dihydroxyacetone + Phosphoenolpyruvate => Pyruvate + Dihydroxyacetone phosphate  (cytosol)
   Genes: ECO26_1713 and ECO26_1712 and ECO26_1711 and ECO26_3468 and ECO26_3469

74. Glycerol kinase (GLYK), EC 2.7.1.30
   ATP + Glycerol => H+ + Glycerol 3-phosphate + ADP  (cytosol)
   Genes: ECO26_4659

75. Glycerol-3-phosphatase (G3PT), EC 3.1.3.2, 3.1.3.21
   H2O + Glycerol 3-phosphate => Phosphate + Glycerol  (cytosol)
   Genes: ECO26_0949

76. Aldehyde dehydrogenase (phenylacetaldehyde, NAD) (ALDD19xr), EC 1.2.1.39, 1.2.1.5
   H2O + Phenylacetaldehyde + NAD+ <=> NADH + Phenylacetic acid + 2 H+  (cytosol)
   Genes: ECO26_1989

77. Phenylacetate-CoA ligase (PACCOAL), EC 6.2.1.30
   ATP + CoA + Phenylacetic acid => Diphosphate + Phenylacetyl-CoA + AMP  (cytosol)
   Genes: ECO26_2002

78. Ring 1,2-phenylacetyl-CoA epoxidase (NADPH) (PACCOAE)
   O2 + NADPH + H+ + Phenylacetyl-CoA => Ring 1,2-epoxyphenylacetyl-CoA + NADP+ + H2O  (cytosol)
   Genes: ECO26_1992 and ECO26_1993 and ECO26_1994 and ECO26_1995 and ECO26_1996

79. Ring 1,2-epoxyphenylacetyl-CoA isomerase (oxepin-CoA forming) (REPHACCOAI)
   Ring 1,2-epoxyphenylacetyl-CoA <=> 2-oxepin-2(3H)-ylideneacetyl-CoA  (cytosol)
   Genes: ECO26_1998

80. Oxepin-CoA hydrolase/ 3-oxo-5,6-dehydrosuberyl-CoA semialdehyde dehydrogenase (NADP+) (OXCOAHDH)
   2-oxepin-2(3H)-ylideneacetyl-CoA + 2 H2O + NADP+ => 3-oxo-5,6-dehydrosuberyl-CoA + NADPH + 2 H+  (cytosol)
   Genes: ECO26_1991

81. 3-oxo-5,6-dehydrosuberyl-CoA thiolase (OXDHCOAT), EC 2.3.1.223
   3-oxo-5,6-dehydrosuberyl-CoA + CoA => Acetyl-CoA + 2,3-dehydroadipyl-CoA  (cytosol)
   Genes: ECO26_1998 and ECO26_2001

82. 2,3-dehydroadipyl-CoA hydratase (DHACOAH), EC 4.2.1.17
   H2O + 2,3-dehydroadipyl-CoA <=> (3S)-3-Hydroxyadipyl-CoA  (cytosol)
   Genes: ECO26_1997

83. 3-hydroxyadipyl-CoA dehydrogenase (NAD+) (HADPCOADH3), EC 1.1.1.157, 1.1.1.35
   NAD+ + (3S)-3-Hydroxyadipyl-CoA <=> NADH + H+ + 3-Oxoadipyl-CoA  (cytosol)
   Genes: ECO26_1999

84. 3-oxoadipyl-CoA thiolase (3OXCOAT), EC 2.3.1.16, 2.3.1.174
   3-Oxoadipyl-CoA + CoA => Acetyl-CoA + Succinyl-CoA  (cytosol)
   Genes: ECO26_2001

85. Aldehyde dehydrogenase (propanal, NADP) (ALDD3y)
   H2O + NADP+ + Propanal => 2 H+ + Propionate (n-C3:0) + NADPH  (cytosol)
   Genes: ECO26_5013

86. Aldehyde dehydrogenase (butanal, NAD) (ALDD4)
   H2O + NAD+ + Butanal => NADH + Butyrate (n-C4:0) + 2 H+  (cytosol)

87. Allantoate amidohydrolase (ALLTAMH), EC 3.5.3.9
   2 H2O + 2 H+ + Allantoate => CO2 + 2 Ammonium + (-)-Ureidoglycolate  (cytosol)
   Genes: ECO26_0549

88. Ureidoglycolate dehydrogenase (URDGLYCD), EC 1.1.1.154, 1.1.1.350
   NAD+ + (-)-Ureidoglycolate => NADH + Oxalureate + H+  (cytosol)
   Genes: ECO26_0550

89. Altronate hydrolase (ALTRH), EC 4.2.1.7
   D-Altronate => 2-Dehydro-3-deoxy-D-gluconate + H2O  (cytosol)
   Genes: ECO26_4194

90. 2-dehydro-3-deoxygluconokinase (DDGLK), EC 2.7.1.178, 2.7.1.45
   2-Dehydro-3-deoxy-D-gluconate + ATP => 2-Dehydro-3-deoxy-D-gluconate 6-phosphate + H+ + ADP  (cytosol)
   Genes: ECO26_4616

91. L-arabinose isomerase (ARAI), EC 5.3.1.4, 5.3.1.5
   L-Arabinose <=> L-Ribulose  (cytosol)
   Genes: ECO26_0064

92. L-ribulokinase (L-ribulose) (RBK_L1), EC 2.7.1.16
   ATP + L-Ribulose => ADP + L-Ribulose 5-phosphate + H+  (cytosol)
   Genes: ECO26_0065

93. L-ribulose-phosphate 4-epimerase (RBP4E), EC 5.1.3.4
   L-Ribulose 5-phosphate <=> D-Xylulose 5-phosphate  (cytosol)
   Genes: ECO26_5365 or ECO26_5018 or ECO26_0063

94. L-ascorbate 6-phosphate lactonase (ASCBPL), EC 3.1.1, 3.1.1.-
   H2O + L-ascorbate-6-phosphate => H+ + 3-keto-L-gulonate-6-phosphate  (cytosol)
   Genes: ECO26_5358

95. 3-keto-L-gulonate 6-phosphate decarboxylase (KG6PDC), EC 4.1.1.85
   H+ + 3-keto-L-gulonate-6-phosphate => L-Xylulose 5-phosphate + CO2  (cytosol)
   Genes: ECO26_5363 or ECO26_5020

96. L-xylulose 5-phosphate 3-epimerase (X5PL3E), EC 5.-.-.-, 5.1.3.22
   L-Xylulose 5-phosphate => L-Ribulose 5-phosphate  (cytosol)
   Genes: ECO26_5364

97. Cinnamate dioxygenase (CINNDO), EC 1.14.12.19
   NADH + O2 + H+ + trans-Cinnamate => cis-3-(3-carboxyethenyl)-3,5-cyclohexadiene-1,2-diol + NAD+  (cytosol)
   Genes: ECO26_3585 and ECO26_3586 and ECO26_3587 and ECO26_3589

98. 2,3-dihydroxycinnamate dehydrogenase (DHCIND), EC 1.3.1.87
   NAD+ + cis-3-(3-carboxyethenyl)-3,5-cyclohexadiene-1,2-diol => NADH + 2,3-dihydroxicinnamic acid + H+  (cytosol)
   Genes: ECO26_3588

99. Cytidine hydrolase (CYTDH), EC 3.2.2.3, 3.2.2.8
   H2O + Cytidine => D-Ribose + Cytosine  (cytosol)
   Genes: ECO26_3074 or ECO26_0726 or ECO26_0030

100. 2,3-diaminopropionate amonnia lyase (DAPAL), EC 4.3.1.15
   2,3-diaminopropionate + H2O => 2 Ammonium + Pyruvate  (cytosol)
   Genes: ECO26_3960

101. Diacetylchitobiose-6-phosphate hydrolase (DC6PH)
   diacetylchitobiose-6-phosphate + H2O => N-Acetyl-D-glucosamine 6-phosphate + N-Acetyl-D-glucosamine  (cytosol)
   Genes: ECO26_2509

102. Dihydropteridine reductase (DHPTDNR), EC 1.5.1.34
   NADPH + 3 H+ + 6,7-Dihydropteridine => 5,6,7,8-tetrahydropteridine + NADP+  (cytosol)
   Genes: ECO26_0650 Closed in the default model.

103. Dihydropteridine reductase (NADH) (DHPTDNRN), EC 1.5.1.34
   NADH + 3 H+ + 6,7-Dihydropteridine => 5,6,7,8-tetrahydropteridine + NAD+  (cytosol)
   Genes: ECO26_0650 Closed in the default model.

104. 2,5-diketo-D-gluconate reductase (DKGLCNR1)
   H+ + NADPH + 2,5-diketo-D-gluconate => NADP+ + 2-Dehydro-L-gulonate  (cytosol)
   Genes: ECO26_0206 or ECO26_4117

105. 2-Dehydro-L-gulonate reductase to gluconate (NADH) (2DGULRGx)
   NADH + 2-Dehydro-L-gulonate + H+ => NAD+ + D-Gluconate  (cytosol)
   Genes: ECO26_5048

106. Gluconokinase (GNK), EC 2.7.1.12
   ATP + D-Gluconate => ADP + H+ + 6-Phospho-D-gluconate  (cytosol)
   Genes: ECO26_4526

107. 2-Dehydro-L-gulonate reductase to gluconate (NADPH) (2DGULRGy)
   2-Dehydro-L-gulonate + H+ + NADPH => NADP+ + D-Gluconate  (cytosol)
   Genes: ECO26_5048

108. 2-dehydro-L-gulonate reductase (NADH) (2DGULRx)
   NADH + 2-Dehydro-L-gulonate + H+ => L-Idonate + NAD+  (cytosol)
   Genes: ECO26_5048

109. 2-dehydro-L-gulonate reductase (NADPH) (2DGULRy)
   2-Dehydro-L-gulonate + NADPH + H+ => L-Idonate + NADP+  (cytosol)
   Genes: ECO26_5048

110. 2,5-diketo-D-gluconate reductase (NADH) (DKGLCNR2x)
   NADH + 2,5-diketo-D-gluconate + H+ => 5-Dehydro-D-gluconate + NAD+  (cytosol)
   Genes: ECO26_5048

111. 2,5-diketo-D-gluconate reductase (NADPH) (DKGLCNR2y), EC 1.1.1, 1.1.1.215
   2,5-diketo-D-gluconate + NADPH + H+ => 5-Dehydro-D-gluconate + NADP+  (cytosol)
   Genes: ECO26_5048

112. 2,3 dioxo-L-gulonate reductase (DOGULNR), EC 1.1.1.130
   NADH + 2,3-Dioxo-L-gulonate + H+ => 3-Dehydro-L-gulonate + NAD+  (cytosol)
   Genes: ECO26_5026

113. 3-keto-L-gulonate kinase (3KGK), EC 2.7.1.53
   3-Dehydro-L-gulonate + ATP => 3-keto-L-gulonate-6-phosphate + ADP + H+  (cytosol)
   Genes: ECO26_5021

114. D(-)-tartrate dehydratase (DTARTD), EC 4.2.1.81
   D-tartrate => Oxaloacetate + H2O  (cytosol)
   Genes: ECO26_2340

115. L-fucose isomerase (FCI), EC 5.3.1.3
   L-Fucose <=> L-fuculose  (cytosol)
   Genes: ECO26_3872

116. L-fuculokinase (FCLK), EC 2.7.1.51
   L-fuculose + ATP => L-Fuculose 1-phosphate + H+ + ADP  (cytosol)
   Genes: ECO26_3873

117. Fructose-1-phosphate kinase (FRUK), EC 2.7.1.56
   D-Fructose 1-phosphate + ATP => D-Fructose 1,6-bisphosphate + ADP + H+  (cytosol)
   Genes: ECO26_3080

118. Fructoselysine 3-epimerase (FRULYSE)
   psicoselysine <=> fructoselysine  (cytosol)
   Genes: ECO26_4461

119. Fructoselysine Kinase (FRULYSK)
   ATP + fructoselysine => H+ + fructoselysine Phosphate + ADP  (cytosol)
   Genes: ECO26_4462

120. Glycerol-2-phosphate phosphatase (G2PP), EC 3.1.3.19
   Glycerol 2-phosphate + H2O => Glycerol + Phosphate  (cytosol)
   Genes: ECO26_3580

121. Glycerol 2-phosphate phosphatase (periplasmic) (G2PPpp), EC 3.1.3.19
   H2O + Glycerol 2-phosphate => Phosphate + Glycerol  (periplasm)
   Genes: ECO26_5172

122. Galactarate dehydratase (GALCTD), EC 4.2.1.42
   D-Galactarate => H2O + 5-Dehydro-4-deoxy-D-glucarate  (cytosol)
   Genes: ECO26_4231

123. 5-dehydro-4-deoxyglucarate aldolase (GLCRAL), EC 4.1.2.20
   5-Dehydro-4-deoxy-D-glucarate => Pyruvate + 2-Hydroxy-3-oxopropanoate  (cytosol)
   Genes: ECO26_4229

124. Hydroxypyruvate isomerase (HPYRI), EC 5.3.1.22
   Hydroxypyruvate <=> 2-Hydroxy-3-oxopropanoate  (cytosol)
   Genes: ECO26_0541

125. Tartronate semialdehyde reductase (TRSARr), EC 1.1.1, 1.1.1.60
   NADH + H+ + 2-Hydroxy-3-oxopropanoate <=> (R)-Glycerate + NAD+  (cytosol)
   Genes: ECO26_0542 or ECO26_4228

126. L-galactonate oxidoreductase (GALCTLO), EC 1.1.1.
   L-Galactonate + NAD+ => NADH + D-Tagaturonate + H+  (cytosol)
   Genes: ECO26_5565

127. Glucuronate isomerase (D-galacturonate) (GUI2), EC 5.3.1.12
   D-Galacturonate <=> D-Tagaturonate  (cytosol)
   Genes: ECO26_4195

128. Tagaturonate reductase (TAGURr), EC 1.1.1.58
   NAD+ + D-Altronate <=> NADH + D-Tagaturonate + H+  (cytosol)
   Genes: ECO26_2122

129. Galactonate dehydratase (GALCTND), EC 4.2.1.140, 4.2.1.6
   D-Galactonate => H2O + 2-Dehydro-3-deoxy-D-galactonate  (cytosol)
   Genes: dgoD

130. 2-dehydro-3-deoxygalactonokinase (DDGALK), EC 2.7.1.178, 2.7.1.58
   ATP + 2-Dehydro-3-deoxy-D-galactonate => H+ + ADP + 2-Dehydro-3-deoxy-D-galactonate 6-phosphate  (cytosol)
   Genes: ECO26_4888

131. Aldose-1-epimerase (GALM2pp), EC 5.1.3.3
   beta D-Galactose => D-Galactose  (periplasm)
   Genes: ECO26_0810

132. A-galactosidase (melibiose) (GALS3), EC 3.2.1.22
   H2O + Melibiose => D-Galactose + D-Glucose  (cytosol)
   Genes: ECO26_5231

133. Galactokinase (GALKr), EC 2.7.1.6
   ATP + D-Galactose <=> alpha-D-Galactose 1-phosphate + H+ + ADP  (cytosol)
   Genes: ECO26_2956 or ECO26_0811

134. Glucarate dehydratase (GLCRD), EC 4.2.1.40
   D-Glucarate => H2O + 5-Dehydro-4-deoxy-D-glucarate  (cytosol)
   Genes: ECO26_3858 or ECO26_3857

135. Galactitol-1-phosphate dehydrogenase (GLTPD), EC 1.1.1.251, 1.1.1.
   NAD+ + Galactitol 1-phosphate <=> NADH + D-Tagatose 6-phosphate + H+  (cytosol)
   Genes: gatD

136. Phosphofructokinase (PFK_2), EC 2.7.1.11, 2.7.1.144, 2.7.1.56
   ATP + D-Tagatose 6-phosphate => H+ + D-Tagatose 1,6-biphosphate + ADP  (cytosol)
   Genes: ECO26_4669

137. Glucuronate isomerase (D-glucuronate) (GUI1), EC 5.3.1.12
   D-Glucuronate <=> D-Fructuronate  (cytosol)
   Genes: ECO26_4195

138. Mannonate oxidoreductase (MANAO), EC 1.1.1.57
   NAD+ + D-Mannonate <=> D-Fructuronate + NADH + H+  (cytosol)
   Genes: ECO26_5519

139. Hydroxypyruvate reductase (NADH) (HPYRRx), EC 1.1.1.26, 1.1.1.29, 1.1.1.81
   Hydroxypyruvate + NADH + H+ => (R)-Glycerate + NAD+  (cytosol)
   Genes: ECO26_1366 or ECO26_5048

140. Hydroxypyruvate reductase (NADPH) (HPYRRy), EC 1.1.1, 1.1.1.79, 1.1.1.81
   Hydroxypyruvate + NADPH + H+ => (R)-Glycerate + NADP+  (cytosol)
   Genes: ECO26_1366 or ECO26_5048

141. B-galactosidase (LACZ), EC 3.2.1.108, 3.2.1.23
   Lactose + H2O => D-Glucose + D-Galactose  (cytosol)
   Genes: ECO26_0380

142. B-galactosidase (LACZpp), EC 3.2.1.108, 3.2.1.23
   Lactose + H2O => D-Glucose + D-Galactose  (periplasm)
   Genes: ECO26_3045

143. Lyxose isomerase (LYXI), EC 5.3.1.-
   L-Lyxose => L-Xylulose  (cytosol)
   Genes: ECO26_4682

144. L-xylulokinase (XYLK2), EC 2.7.1.53
   ATP + L-Xylulose => L-Xylulose 5-phosphate + H+ + ADP  (cytosol)
   Genes: ECO26_0065 or ECO26_5021

145. Malate decarboxylating oxidoreductase (decarboxylating) (MALDDH), EC 1.1.1.83
   NAD+ + D-Malate => NADH + Pyruvate + CO2  (cytosol)
   Genes: ECO26_2569

146. 2-O-alpha-mannosyl-6-phosphate-D-glycerate hydrolase (MANPGH), EC 3.2.1.170
   H2O + 2(alpha-D-Mannosyl-6-phosphate)-D-glycerate => D-Mannose 6-phosphate + (R)-Glycerate  (cytosol)
   Genes: ECO26_0792

147. Mannose 6-phosphate phosphatase (MN6PP)
   H2O + D-Mannose 6-phosphate => D-Mannose + Phosphate  (cytosol)
   Genes: ECO26_0949

148. Hexokinase (D-mannose:ATP) (HEX4), EC 2.7.1.1, 2.7.1.7
   ATP + D-Mannose => H+ + D-Mannose 6-phosphate + ADP  (cytosol)

149. Phosphomannomutase (PMANM), EC 5.4.2.8
   D-Mannose 1-phosphate <=> D-Mannose 6-phosphate  (cytosol)
   Genes: ECO26_2959

150. D-mannonate hydrolyase (MNNH), EC 4.2.1.8
   D-Mannonate => H2O + 2-Dehydro-3-deoxy-D-gluconate  (cytosol)
   Genes: ECO26_5518

151. 2-Oxobutanoate formate lyase (OBTFL), EC 2.3.1, 2.3.1.54
   2-Oxobutanoate + CoA => Propanoyl-CoA + Formate  (cytosol)
   Genes: ((ECO26_1028 and ECO26_1029) and ECO26_3626) or (ECO26_1028 and ECO26_1029) or (ECO26_1028 and ECO26_4219)

152. Formyl-CoA Transferase (FORCT), EC 2.8.3.16
   Formyl-CoA + Oxalate <=> Formate + Oxalyl-CoA  (cytosol)
   Genes: ECO26_3434

153. Oxalyl-CoA decarboxylase (OXCDC), EC 4.1.1.8
   H+ + Oxalyl-CoA => Formyl-CoA + CO2  (cytosol)
   Genes: ECO26_3433

154. Phosphoglycolate phosphatase (PGLYCP), EC 3.1.3.18
   2-Phosphoglycolate + H2O => Phosphate + Glycolate  (cytosol)
   Genes: ECO26_4473

155. Glycolate oxidase (GLYCTO2)
   Glycolate + Ubiquinone-8 => Glyoxylate + Ubiquinol-8  (cytosol)
   Genes: ECO26_4080 and ECO26_4078 and ECO26_4079

156. Glycolate oxidase (GLYCTO3)
   Menaquinone 8 + Glycolate => Menaquinol 8 + Glyoxylate  (cytosol)
   Genes: ECO26_4080 and ECO26_4078 and ECO26_4079

157. Glycolate oxidase (GLYCTO4)
   2-Demethylmenaquinone 8 + Glycolate => 2-Demethylmenaquinol 8 + Glyoxylate  (cytosol)
   Genes: ECO26_4080 and ECO26_4078 and ECO26_4079

158. Phytase (periplasm) (PHYTSpp)
   6 H2O + myo-Inositol hexakisphosphate => 6 Phosphate + myo-Inositol  (periplasm)
   Genes: ECO26_1535

159. Phosphopentomutase 2 (deoxyribose) (PPM2), EC 5.4.2.7
   2-Deoxy-D-ribose 1-phosphate <=> 2-Deoxy-D-ribose 5-phosphate  (cytosol)
   Genes: ECO26_5589

160. Deoxyribose-phosphate aldolase (DRPA), EC 4.1.2.4
   2-Deoxy-D-ribose 5-phosphate => Glyceraldehyde 3-phosphate + Acetaldehyde  (cytosol)
   Genes: ECO26_5587

161. Phenylpropanoate Dioxygenase (PPPNDO), EC 1.14.12.19
   NADH + O2 + Phenylpropanoate + H+ => NAD+ + cis-3-(3-carboxyethyl)-3,5-cyclohexadiene-1,2-diol  (cytosol)
   Genes: ECO26_3585 and ECO26_3586 and ECO26_3587 and ECO26_3589

162. 2,3-dihydroxyphenylpropionate dehydrogenase (DHPPD), EC 1.3.1.87
   NAD+ + cis-3-(3-carboxyethyl)-3,5-cyclohexadiene-1,2-diol => NADH + 3-(2,3-Dihydroxyphenyl)propanoate + H+  (cytosol)
   Genes: ECO26_3588

163. Ribose 1-phosphokinase (R1PK)
   ATP + alpha-D-Ribose 1-phosphate => ADP + H+ + D-Ribose 1,5-bisphosphate  (cytosol)

164. Ribose-1,5-bisphosphokinase (R15BPK), EC 2.7.4.23
   ATP + D-Ribose 1,5-bisphosphate => ADP + 5-Phospho-alpha-D-ribose 1-diphosphate  (cytosol)
   Genes: ECO26_5207

165. Ribose 5-phosphate phosphatase (R5PPpp)
   H2O + alpha-D-Ribose 5-phosphate => Phosphate + D-Ribose  (periplasm)
   Genes: ECO26_5172

166. L-rhamnose isomerase (RMI), EC 5.3.1.14
   L-Rhamnose <=> L-Rhamnulose  (cytosol)
   Genes: ECO26_4682

167. Rhamnulokinase (RMK), EC 2.7.1.5
   L-Rhamnulose + ATP => L-Rhamnulose 1-phosphate + H+ + ADP  (cytosol)
   Genes: ECO26_4681

168. L(+)-tartrate dehydratase (TARTD), EC 4.2.1.32
   L-tartrate => Oxaloacetate + H2O  (cytosol)
   Genes: ECO26_4163 and ECO26_4164

169. Taurine dioxygenase (TAUDO), EC 1.14.11.17
   O2 + 2-Oxoglutarate + Taurine => Sulfite + Aminoacetaldehyde + CO2 + Succinate + H+  (cytosol)
   Genes: ECO26_0401

170. Alpha,alpha-trehalase (periplasm) (TREHpp), EC 3.2.1.28
   H2O + Trehalose => 2 D-Glucose  (periplasm)
   Genes: ECO26_1710

171. UDP-N-acetyl-D-galactosamine pyrophosphohydrolase (periplasm) (UACGALPpp), EC 3.6.1.45
   UDP-N-acetyl-D-galactosamine + H2O => 2 H+ + N-Acetyl-D-galactosamine 1-phosphate + UMP  (periplasm)
   Genes: ECO26_0515

172. N-acetyl-D-galactosamine 1-phosphatase (periplasm) (ACGAL1PPpp), EC 3.1.3.10
   N-Acetyl-D-galactosamine 1-phosphate + H2O => Phosphate + N-Acetyl-D-galactosamine  (periplasm)

173. UDP-N-acetyl-D-glucosamine pyrophosphohydrolase (periplasm) (UACGAMPpp), EC 3.6.1.45
   H2O + UDP-N-acetyl-D-glucosamine => 2 H+ + N-Acetyl-D-glucosamine 1-phosphate + UMP  (periplasm)
   Genes: ECO26_0515

174. N-acetyl-D-glucosamine 1-phosphatase (periplasm) (ACGAM1PPpp), EC 3.1.3.10
   H2O + N-Acetyl-D-glucosamine 1-phosphate => Phosphate + N-Acetyl-D-glucosamine  (periplasm)

175. UDPgalactose pyrophosphohydrolase (UDPGALPpp), EC 3.6.1.45
   UDPgalactose + H2O => UMP + alpha-D-Galactose 1-phosphate + 2 H+  (periplasm)
   Genes: ECO26_0515

176. D-galactose 1-phosphatase (GAL1PPpp), EC 3.1.3.94
   alpha-D-Galactose 1-phosphate + H2O => Phosphate + D-Galactose  (periplasm)
   Genes: ECO26_1557

177. UDPglucose pyrophosphohydrolase (UDPGPpp), EC 3.6.1.45, 3.6.1.8, 3.6.1.9
   UDPglucose + H2O => D-Glucose 1-phosphate + 2 H+ + UMP  (periplasm)
   Genes: ECO26_0515

178. UDP-D-glucuronate pyrophosphohydrolase (periplasm) (UGLCURPpp)
   UDP-D-glucuronate + H2O => 2 H+ + D-Glucuronate 1-phosphate + UMP  (periplasm)
   Genes: ECO26_0515

179. Glucuronate 1-phosphate phosphatase (periplasm) (GUR1PPpp)
   D-Glucuronate 1-phosphate + H2O => Phosphate + D-Glucuronate  (periplasm)

180. Uridine hydrolase (URIH), EC 3.2.2.3
   H2O + Uridine => D-Ribose + Uracil  (cytosol)
   Genes: ECO26_3074 or ECO26_0726 or ECO26_0030

181. Xylose isomerase (XYLI1), EC 5.3.1.5
   D-Xylose <=> D-Xylulose  (cytosol)
   Genes: ECO26_5036

182. Xylulokinase (XYLK), EC 2.7.1.17
   ATP + D-Xylulose => ADP + D-Xylulose 5-phosphate + H+  (cytosol)
   Genes: ECO26_0065 or ECO26_5037

183. D Tagatose 1 phosphate kinase (TAG1PK)
   ATP + D-Tagatose-1-phosphate => D-Tagatose 1,6-biphosphate + H+ + ADP  (cytosol)
   Genes: ECO26_2496

184. Chitobiose-6-phosphate hydrolase (CHITPH)
   H2O + chitobiose-6-phosphate => N-Acetyl-D-glucosamine 6-phosphate + N-Acetyl-D-glucosamine  (cytosol)
   Genes: ECO26_2509 Closed in the default model.

185. 2hh24dd hydratase (2HH24DDH1)
   2-Hydroxyhepta-2-4-dienedioate + H2O => 2,4-Dihydroxyhept-2-enedioate  (cytosol)
   Genes: ECO26_5553

186. HPAH
   H2O + 2-Hydroxyhepta-2-4-dienedioate <=> 2,4-Dihydroxyhept-2-enedioate  (cytosol)
   Genes: ECO26_5553

187. Sucrose hydrolyzing enzyme (SUCR), EC 2.4.1.10, 2.4.1.4, 2.4.1.9
   H2O + Sucrose => D-Fructose + D-Glucose  (cytosol)
   Genes: ECO26_3423

188. Salicin hydrolase (SALCNH), EC 3.2.1.21
   Salicin + H2O => 2 Hydroxymethyl phenol + D-Glucose  (cytosol)
   Genes: ECO26_2135

189. Cellobiose hydrolase (CLB6PH), EC 3.2.1.86
   Cellobiose 6 phosphate => D-Glucose + D-Glucose 6-phosphate  (cytosol)
   Genes: ECO26_2135

190. Cellobiose hydrolase (CLBH), EC 3.2.1.21, 3.2.1.74
   Cellobiose => 2 D-Glucose  (cytosol)
   Genes: ECO26_2135

191. L-fucose isomerase (ARABDI), EC 5.3.1.3
   D-Arabinose <=> D-Ribulose  (cytosol)
   Genes: ECO26_3872

192. Galactosamine-6-phosphate isomerase (ACGAL6PI)
   N Acetyl D galactosamine 6 phosphate => D-Tagatose 6-phosphate  (cytosol)
   Genes: ECO26_4246

193. Gamma-glutamyl-gamma aminobutyric acid dehydrogenase (GGGABADr), EC 1.2.1.-
   H2O + NADP+ + gamma-glutamyl-gamma-butyraldehyde <=> 2 H+ + gamma-glutamyl-gamma aminobutyric acid + NADPH  (cytosol)
   Genes: ECO26_1867

194. Gamma-glutamyl-gamma-aminobutyric acid hydrolase (GGGABAH), EC 3.5.1.94
   H2O + gamma-glutamyl-gamma aminobutyric acid => L-Glutamate + 4-Aminobutanoate  (cytosol)
   Genes: ECO26_1865

195. Gamma glutamyl putrescine synthase (GGPTRCS), EC 6.3.1.11
   L-Glutamate + ATP + Putrescine => Phosphate + ADP + H+ + gamma-glutamyl-putrescine  (cytosol)
   Genes: ECO26_1864

196. Gamma glutamyl putrescine oxidase (GGPTRCO)
   O2 + gamma-glutamyl-putrescine + H2O => Hydrogen peroxide + gamma-glutamyl-gamma-butyraldehyde + Ammonium  (cytosol)
   Genes: ECO26_1868